# Carbon fixation in photosynthetic organisms - Weissella ceti WS105
KEGG pathway wci00710
Organism: Weissella ceti WS105 (Prokaryotes > Bacteria > Bacilli > Weissella)
Genes are placed on KEGG's reference pathway by orthology. The organism may not use every step.
Class: Metabolism > Energy metabolism

[Reactions]
3-Phospho-D-glycerate => 3-Phospho-D-glyceroyl phosphate. ATP + 3-Phospho-D-glycerate <=> ADP + 3-Phospho-D-glyceroyl phosphate (R01512, EC 2.7.2.3). Catalysed by phosphoglycerate kinase: WS105_0938.
3-Phospho-D-glyceroyl phosphate => D-Glyceraldehyde 3-phosphate. D-Glyceraldehyde 3-phosphate + Orthophosphate + NAD+ <=> 3-Phospho-D-glyceroyl phosphate + NADH + H+ (R01061, EC 1.2.1.12). Catalysed by glyceraldehyde 3-phosphate dehydrogenase (phosphorylating): WS105_0939.
D-Glyceraldehyde 3-phosphate <=> Glycerone phosphate (R01015, EC 5.3.1.1). Catalysed by triosephosphate isomerase (TIM): WS105_0195, WS105_0799.
D-Glyceraldehyde 3-phosphate + Glycerone phosphate => D-Fructose 1,6-bisphosphate. D-Fructose 1,6-bisphosphate <=> Glycerone phosphate + D-Glyceraldehyde 3-phosphate (R01068, EC 4.1.2.13). Catalysed by fructose-bisphosphate aldolase, class II: WS105_0376.
D-Erythrose 4-phosphate + Glycerone phosphate => Sedoheptulose 1,7-bisphosphate. Sedoheptulose 1,7-bisphosphate <=> Glycerone phosphate + D-Erythrose 4-phosphate (R01829, EC 4.1.2.13). Catalysed by fructose-bisphosphate aldolase, class II: WS105_0376.
D-Xylulose 5-phosphate => D-Ribulose 5-phosphate. D-Ribulose 5-phosphate <=> D-Xylulose 5-phosphate (R01529, EC 5.1.3.1). Catalysed by ribulose-phosphate 3-epimerase: WS105_0323.

[Other genes on the map]
WS105_1213: Ribose-5-phosphate isomerase
